One subsystem of GCA_002959915.1 (dienerlab/2026_strain_course), a genome-scale metabolic model of an organism or community that the file does not name: 5 reactions and 2 genes.

1. L-lysine carboxy-lyase (cadaverine-forming), EC 4.1.1.18
   H+ + L-Lysine => CO2 + Cadaverine  (cytosol)
   Genes: PPDE01000011_1_89

2. 3-aminopropanal:NAD+ oxidoreductase, EC 1.2.1.3
   2 H+ + NADH + beta-Alanine <=> H2O + NAD + 3-Aminopropanal  (cytosol)
   Genes: PPDE01000006_1_64

3. glutarate-semialdehyde:NAD+ oxidoreductase, EC 1.2.1.20
   H2O + NAD + 5-Oxopentanoate <=> 2 H+ + NADH + Glutarate  (cytosol)
   Genes: PPDE01000006_1_64

4. 4-aminobutanal:NAD+ 1-oxidoreductase, EC 1.2.1.3
   H2O + NAD + 4-Aminobutanal => 2 H+ + NADH + GABA  (cytosol)
   Genes: PPDE01000006_1_64

5. 1-pyrroline dehydrogenase, EC 1.2.1.19
   2 H2O + NAD + 1-Pyrroline => 2 H+ + NADH + GABA  (cytosol)
   Genes: PPDE01000006_1_64

Genes: PPDE01000011_1_89, PPDE01000006_1_64

Subsystem: L-lysine degradation X